Organism: Homo sapiens
Category: Metabolic

Description
A triglyceride (TG, triacylglycerol, TAG, or triacylglyceride) is an ester derived from glycerol and three fatty acids. Triglycerides are the main constituents of body fat in humans and other animals, as well as vegetable fat. They are also present in the blood to enable the bidirectional transference of adipose fat and blood glucose from the liver, and are a major component of human skin oils. (Wikipedia) De novo biosynthesis of triglycerides is also known as the phosphatidic acid pathway, and it is mainly associated with the liver and adipose tissue. All membrane-localized enzymes are coloured dark green in the image. First, dihydroxyacetone phosphate (or glycerone phosphate) from glycolysis is used by the cytosolic enzyme glycerol-3-phosphate dehydrogenase [NAD(+)] to synthesize sn-glycerol 3-phosphate. Second, the mitochondrial outer membrane enzyme glycerol-3-phosphate acyltransferase esterifies an acyl-group to the sn-1 position of sn-glycerol 3-phosphate to form 1-acyl-sn-glycerol 3-phosphate (lysophosphatidic acid or LPA). The next three steps are localized to the endoplasmic reticulum membrane. The enzyme 1-acyl-sn-glycerol-3-phosphate acyltransferase converts LPA into phosphatidic acid (1,2-diacyl-sn-glycerol 3-phosphate) by esterifying an acyl-group to the sn-2 position of the glycerol backbone. Next, magnesium-dependent phosphatidate phosphatase catalyzes the conversion of phosphatidic acid into diacylglycerol. Last, the enzyme diacylglycerol O-acyltransferase synthesizes triacylglycerol from diacylglycerol and a fatty acyl-CoA.

Reactions
1. NADH + Dihydroxyacetone phosphate + Hydrogen Ion => NAD + Glycerol 3-phosphate; catalyst: Glycerol-3-phosphate dehydrogenase [NAD(+)], cytoplasmic (GPD1)
2. Osbondoyl-CoA + Glycerol 3-phosphate => Coenzyme A + LPA(22:5(4Z,7Z,10Z,13Z,16Z)/0:0); catalyst: Glycerol-3-phosphate acyltransferase 1, mitochondrial (GPAM)
3. LPA(22:5(4Z,7Z,10Z,13Z,16Z)/0:0) + Docosadienoyl-CoA => Coenzyme A + PA(22:5(4Z,7Z,10Z,13Z,16Z)/22:2(13Z,16Z)); catalyst: 1-acyl-sn-glycerol-3-phosphate acyltransferase alpha (AGPAT1)
4. Water + PA(22:5(4Z,7Z,10Z,13Z,16Z)/22:2(13Z,16Z)) => DG(22:5(4Z,7Z,10Z,13Z,16Z)/22:2(13Z,16Z)/0:0) + Phosphate; catalyst: Phosphatidate phosphatase LPIN1 (LPIN1)
5. Clupanodonoyl-CoA + DG(22:5(4Z,7Z,10Z,13Z,16Z)/22:2(13Z,16Z)/0:0) => Coenzyme A + TG(22:5(4Z,7Z,10Z,13Z,16Z)/22:2(13Z,16Z)/22:5(7Z,10Z,13Z,16Z,19Z)); catalyst: Diacylglycerol O-acyltransferase 1 (DGAT1)

Linked pathways
Glycolysis via Dihydroxyacetone phosphate

Proteins
Glycerol-3-phosphate acyltransferase 1, mitochondrial (GPAM, Q9HCL2); Glycerol-3-phosphate dehydrogenase [NAD(+)], cytoplasmic (GPD1, P21695); 1-acyl-sn-glycerol-3-phosphate acyltransferase alpha (AGPAT1, Q99943); Diacylglycerol O-acyltransferase 1 (DGAT1, O75907); Phosphatidate phosphatase LPIN1 (LPIN1, Q14693)

Metabolites
Clupanodonoyl-CoA; Coenzyme A; DG(22:5(4Z,7Z,10Z,13Z,16Z)/22:2(13Z,16Z)/0:0); Dihydroxyacetone phosphate; Docosadienoyl-CoA; Glycerol 3-phosphate; Hydrogen Ion; LPA(22:5(4Z,7Z,10Z,13Z,16Z)/0:0); NAD; NADH; Osbondoyl-CoA; PA(22:5(4Z,7Z,10Z,13Z,16Z)/22:2(13Z,16Z)); Phosphate; TG(22:5(4Z,7Z,10Z,13Z,16Z)/22:2(13Z,16Z)/22:5(7Z,10Z,13Z,16Z,19Z)); Water

References
PMID 18238778, PMID 21873652, PMID 16214399, PMID 8944226, PMID 24549054, PMID 7772607, PMID 14702039, PMID 17974005

Pathway: De Novo Triacylglycerol Biosynthesis TG(22:5(4Z,7Z,10Z,13Z,16Z)/22:2(13Z,16Z)/22:5(7Z,10Z,13Z,16Z,19Z)) (SMP0025567, PW026442)